One subsystem of 364317.0 (lanl/friendlyNets), a genome-scale metabolic model of Verminephrobacter eiseniae: 8 reactions and 7 genes.
The model file names no subsystems; reactions are grouped by the subsystem or pathway that their identifiers have in BiGG, VMH, KEGG or MetaCyc, so a group may be only a fragment of its pathway.

reaction | equation | compartment | EC | gene rule | PMID
ATP:D-fructose-1-phosphate 6-phosphotransferase | ATP + D-fructose-1-phosphate -> D-fructose-1,6-bisphosphate + ADP + H+ | cytosol | 2.7.1.56 | WP_265304284.1 | -
D-mannose aldose-ketose-isomerase | D-Mannose <-> D-Fructose | cytosol | 5.3.1.7 | WP_265307682.1 | -
D-Glucitol:NAD+ 2-oxidoreductase | Sorbitol + NAD <-> NADH + H+ + D-Fructose | cytosol | 1.1.1.124, 1.1.1.138, 1.1.1.14 | WP_265305376.1 | -
D-sorbitol-6-phosphate:NAD 2-oxidoreductase | Sorbitol 6-phosphate + NAD <-> NADH + H+ + D-fructose-6-phosphate | cytosol | 1.1.1.140 | WP_265303759.1 | -
D-Fructose 1-phosphate D-glyceraldehyde-3-phosphate-lyase | D-fructose-1-phosphate <-> D-Glyceraldehyde + Glycerone-phosphate | cytosol | 4.1.2.13 | WP_265299621.1 | -
L-Rhamnulose-1-phosphate lactaldehyde-lyase | L-Rhamnulose 1-phosphate <-> Glycerone-phosphate + L-Lactaldehyde | cytosol | 4.1.2.19 | WP_265303678.1 and WP_265303678.1 | -
D-Mannose 6-phosphate 1,6-phosphomutase | D-mannose-6-phosphate <-> D-Mannose1-phosphate | cytosol | 5.4.2.8 | WP_265307296.1 | -
D-mannose-6-phosphate aldose-ketose-isomerase | D-mannose-6-phosphate -> 6-O-phosphonato-beta-D-fructofuranose | cytosol | 5.3.1.8 | - | -

Genes: WP_265304284.1, WP_265307682.1, WP_265303759.1, WP_265299621.1, WP_265305376.1, WP_265303678.1, WP_265307296.1

Subsystem: Fructose and mannose metabolism